One subsystem of SRR9222488.asm1 (Gibbons-Lab/2021_microbiome_course_data), a genome-scale metabolic model of an organism or community that the file does not name: 12 reactions and 14 genes.
The model file names no subsystems; reactions are grouped by the subsystem or pathway that their identifiers have in BiGG, VMH, KEGG or MetaCyc, so a group may be only a fragment of its pathway.

1. L-arginine transport via ABC system, EC 3.6.3.21
   L-Arginine [extracellular space] + ATP [cytosol] + H2O [cytosol] → ADP [cytosol] + L-Arginine [cytosol] + H+ [cytosol] + Phosphate [cytosol]
   Genes: k79_102_10 or k79_110_139 or k79_35_6 or k79_59_9 or (k79_35_6 and k79_59_9) or (k79_35_6 and k79_59_8 and k79_59_9)

2. L-asparagine transport via ABC system
   L-Asparagine [extracellular space] + ATP [cytosol] + H2O [cytosol] → ADP [cytosol] + L-Asparagine [cytosol] + H+ [cytosol] + Phosphate [cytosol]
   Genes: k79_102_10 or k79_110_139 or k79_35_6 or k79_59_9

3. Glycine transport via ABC system
   ATP [cytosol] + Glycine [extracellular space] + H2O [cytosol] → ADP [cytosol] + Glycine [cytosol] + H+ [cytosol] + Phosphate [cytosol]
   Genes: k79_102_10 or k79_110_139 or k79_35_6 or k79_59_9

4. L-lysine transport via ABC system, EC 3.6.3.21
   ATP [cytosol] + H2O [cytosol] + L-Lysine [extracellular space] → ADP [cytosol] + H+ [cytosol] + L-Lysine [cytosol] + Phosphate [cytosol]
   Genes: k79_102_10 or k79_110_139 or k79_113_50 or k79_35_6 or k79_59_9

5. NAabc
   ATP [cytosol] + H2O [cytosol] + Sodium [extracellular space] → ADP [cytosol] + H+ [cytosol] + Sodium [cytosol] + Phosphate [cytosol]
   Genes: k79_104_18

6. NO3abc
   ATP [cytosol] + H2O [cytosol] + Nitrate [extracellular space] → ADP [cytosol] + H+ [cytosol] + Nitrate [cytosol] + Phosphate [cytosol]
   Genes: k79_108_41 or k79_22_58 or k79_49_20 or (k79_108_40 and k79_108_41)

7. PHEabc
   ATP [cytosol] + H2O [cytosol] + L-Phenylalanine [extracellular space] → ADP [cytosol] + H+ [cytosol] + L-Phenylalanine [cytosol] + Phosphate [cytosol]
   Genes: k79_102_10 or k79_110_139 or k79_35_6 or k79_59_9

8. Raffinose transport via ABC system (import)
   ATP [cytosol] + H2O [cytosol] + Raffinose [extracellular space] → ADP [cytosol] + H+ [cytosol] + Phosphate [cytosol] + Raffinose [cytosol]
   Genes: k79_2_2 and k79_2_3

9. L-serine transport via ABC system
   ATP [cytosol] + H2O [cytosol] + L-Serine [extracellular space] → ADP [cytosol] + H+ [cytosol] + Phosphate [cytosol] + L-Serine [cytosol]
   Genes: k79_102_10 or k79_110_139 or k79_35_6 or k79_59_9

10. L-threonine transport via ABC system
   ATP [cytosol] + H2O [cytosol] + L-Threonine [extracellular space] → ADP [cytosol] + H+ [cytosol] + Phosphate [cytosol] + L-Threonine [cytosol]
   Genes: k79_102_10 or k79_110_139 or k79_35_6 or k79_59_9 or (k79_104_18 and k79_49_26)

11. TRPabc
   ATP [cytosol] + H2O [cytosol] + L-Tryptophan [extracellular space] → ADP [cytosol] + H+ [cytosol] + Phosphate [cytosol] + L-Tryptophan [cytosol]
   Genes: k79_102_10 or k79_110_139 or k79_35_6 or k79_59_9

12. TYRabc
   ATP [cytosol] + H2O [cytosol] + L-Tyrosine [extracellular space] → ADP [cytosol] + H+ [cytosol] + Phosphate [cytosol] + L-Tyrosine [cytosol]
   Genes: k79_102_10 or k79_110_139 or k79_35_6 or k79_59_9

Genes: k79_102_10, k79_110_139, k79_35_6, k79_59_9, k79_59_8, k79_113_50, k79_104_18, k79_108_41, k79_22_58, k79_49_20, k79_108_40, k79_2_2, k79_2_3, k79_49_26

Subsystem: ATP-driven transport